AGORA2 Helicobacter pylori NQ1712: Glutathione metabolism
Organism: Helicobacter pylori NQ1712
8 reactions and 5 genes.
Reactions are grouped by the subsystem they have in other AGORA2 strains.

reaction | equation | compartment | EC | gene rule | PMID
5GLUP5T1: (5-Glutamyl)-peptide:amino-acid 5-glutamyltransferase | L-3-Cyanoalanine + L-glutamate + H+ <=> gamma-Glutamyl-beta-cyanoalanine + H2O | cytoplasm | 2.3.2.2 | HPNQ1712_RS07320 | -
5GLUP5T2: (5-Glutamyl)-peptide:amino-acid 5-glutamyltransferase | L-3-Cyanoalanine + L-glutamate + 2 H+ => gamma-Glutamyl-3-aminopropiononitrile + CO2 + H2O | cytoplasm | 2.3.2.2 | HPNQ1712_RS07320 | -
AMPTASECG: Alanyl Aminopeptidase (Cys-Gly) | L-cysteinylglycine + H2O => L-cysteine + Glycine | cytoplasm | 3.4.11.1, 3.4.11.2, 3.4.11.23, 3.4.13.-, 3.4.13.18 | HPNQ1712_RS06100 or HPNQ1712_RS01130 | -
GLUCYS: Gamma-Glutamylcysteine Synthetase | ATP + L-cysteine + L-glutamate => ADP + gamma-L-Glutamyl-L-cysteine + H+ + phosphate | cytoplasm | 6.3.2.2 | - | -
GTHS: Glutathione Synthetase | ATP + gamma-L-Glutamyl-L-cysteine + Glycine => ADP + Reduced glutathione + H+ + phosphate | cytoplasm | 6.3.2.3 | - | -
PGCGGCT: Glutathione:poly(4-glutamyl-cysteinyl)glycine 4-glutamylcysteinyltransferase | (gamma-Glutamylcysteine)n-glycine + Reduced glutathione <=> [Glu(-Cys)]n+1-Gly + Glycine | cytoplasm | - | WP_001254497.1 | -
GGTA: Gamma-glutamyltransferase | L-cysteinylglycine + L-glutamate => Reduced glutathione + H2O | cytoplasm | 2.3.2.2 | HPNQ1712_RS07320 | -
TPTHOR: trypanothione:hydroperoxide oxidoreductase | N1,N8-Bis(glutathionyl)spermidine + Hydroperoxide <=> H2O + ROH + Trypanothione disulfide | cytoplasm | - | WP_000412952.1 | -

Genes: HPNQ1712_RS07320, HPNQ1712_RS06100, HPNQ1712_RS01130, WP_001254497.1, WP_000412952.1